Path2Models BMID000000142421: Limonene and pinene degradation
Organism: Enterobacter aerogenes EA1509E
2 reactions and 3 genes.
The model assigns no subsystems; reactions are grouped by the KEGG pathway of their KEGG reaction, so a group may be only a fragment of its pathway. Arrows are two-way because the pipeline did not curate directions.

- 3-Hydroxy-2,6-dimethyl-5-methylene-heptanoyl-CoA <-> trans-2-Methyl-5-isopropylhexa-2,5-dienoyl-CoA + H2O in the intracellular. trans-2-Methyl-5-isopropylhexa-2,5-dienoyl-CoA hydro-lyase (EC 4.2.1.17), encoded by ST548_p4668 or ST548_p7276 or ST548_p8172.
- 3-Hydroxy-2,6-dimethyl-5-methylene-heptanoyl-CoA <-> cis-2-Methyl-5-isopropylhexa-2,5-dienoyl-CoA + H2O in the intracellular. cis-2-Methyl-5-isopropylhexa-2,5-dienoyl-CoA hydro-lyase (EC 4.2.1.17), encoded by ST548_p4668 or ST548_p7276 or ST548_p8172.